A KEGG organism pathway
Organism: Citrobacter sp. LUTT5 (Prokaryotes > Bacteria > Enterobacteria > Citrobacter)
The steps and any description are KEGG's general ones. This genome's genes are matched to them by orthology.
Only part of this genome's gene assignments is listed here.

Reaction sequence 1:
1. L-Arginine => N2-Succinyl-L-arginine. Succinyl-CoA + L-Arginine <=> CoA + N2-Succinyl-L-arginine (R00832, EC 2.3.1.109). Catalysed by arginine N-succinyltransferase: astA (GUC46_13785).
2. N2-Succinyl-L-arginine => N2-Succinyl-L-ornithine. N2-Succinyl-L-arginine + 2 H2O <=> N2-Succinyl-L-ornithine + CO2 + 2 Ammonia (R04189, EC 3.5.3.23). Catalysed by succinylarginine dihydrolase: astB (GUC46_13775).
3. N2-Succinyl-L-ornithine => N-Succinyl-L-glutamate 5-semialdehyde. N2-Succinyl-L-ornithine + 2-Oxoglutarate <=> N-Succinyl-L-glutamate 5-semialdehyde + L-Glutamate (R04217, EC 2.6.1.81). Catalysed by succinylornithine aminotransferase: astC (GUC46_13790).
4. N-Succinyl-L-glutamate 5-semialdehyde => N-Succinyl-L-glutamate. N-Succinyl-L-glutamate 5-semialdehyde + NAD+ + H2O <=> N-Succinyl-L-glutamate + NADH + H+ (R05049, EC 1.2.1.71). Catalysed by succinylglutamic semialdehyde dehydrogenase: astD (GUC46_13780).
5. N-Succinyl-L-glutamate => L-Glutamate. N-Succinyl-L-glutamate + H2O <=> L-Glutamate + Succinate (R00411, EC 3.5.1.96). Catalysed by succinylglutamate desuccinylase: astE (GUC46_13770).

Reaction sequence 2 (genes listed for only part of it):
1. Putrescine => gamma-L-Glutamylputrescine. Reaction R07414.
2. gamma-L-Glutamylputrescine => gamma-Glutamyl-gamma-aminobutyraldehyde. Reaction R07415.
3. gamma-Glutamyl-gamma-aminobutyraldehyde => 4-(L-gamma-Glutamylamino)butanoate. gamma-Glutamyl-gamma-aminobutyraldehyde + NAD+ + H2O <=> 4-(L-gamma-Glutamylamino)butanoate + NADH + H+ (R07417, EC 1.2.1.99). Catalysed by 4-(gamma-glutamylamino)butanal dehydrogenase: puuC (GUC46_18335). Alternatively: gamma-Glutamyl-gamma-aminobutyraldehyde + NADP+ + H2O <=> 4-(L-gamma-Glutamylamino)butanoate + NADPH + H+ (R07418, EC 1.2.1.99). Catalysed by 4-(gamma-glutamylamino)butanal dehydrogenase: puuC.
4. 4-(L-gamma-Glutamylamino)butanoate => 4-Aminobutanoate. 4-(L-gamma-Glutamylamino)butanoate + H2O <=> 4-Aminobutanoate + L-Glutamate (R07419, EC 3.5.1.94). Catalysed by gamma-glutamyl-gamma-aminobutyrate hydrolase: puuD (GUC46_18325).

Reaction sequence 3:
1. L-Glutamate => L-Glutamyl 5-phosphate. ATP + L-Glutamate <=> ADP + L-Glutamyl 5-phosphate (R00239, EC 2.7.2.11). Catalysed by glutamate 5-kinase: proB (GUC46_18790).
2. L-Glutamyl 5-phosphate => L-Glutamate 5-semialdehyde. L-Glutamate 5-semialdehyde + Orthophosphate + NADP+ <=> L-Glutamyl 5-phosphate + NADPH + H+ (R03313, EC 1.2.1.41). Catalysed by glutamate-5-semialdehyde dehydrogenase: proA (GUC46_18785).
3. L-Glutamate 5-semialdehyde <=> (S)-1-Pyrroline-5-carboxylate. L-Glutamate 5-semialdehyde <=> (S)-1-Pyrroline-5-carboxylate + H2O (R03314). Non-enzymatic.
4. (S)-1-Pyrroline-5-carboxylate <=> L-Proline. L-Proline + NADP+ <=> (S)-1-Pyrroline-5-carboxylate + NADPH + H+ (R01251, EC 1.5.1.2). Catalysed by pyrroline-5-carboxylate reductase: proC (GUC46_17955).

Reaction sequence 4:
1. L-Proline => (S)-1-Pyrroline-5-carboxylate. L-Proline + Quinone <=> (S)-1-Pyrroline-5-carboxylate + Hydroquinone (R01253, EC 1.5.5.2). Catalysed by RHH-type transcriptional regulator, proline utilization regulon repressor / proline dehydrogenase / delta 1-pyrroline-5-carboxylate dehydrogenase: putA (GUC46_14965).
2. (S)-1-Pyrroline-5-carboxylate <=> L-Glutamate 5-semialdehyde. L-Glutamate 5-semialdehyde <=> (S)-1-Pyrroline-5-carboxylate + H2O (R03314). Non-enzymatic.
3. L-Glutamate 5-semialdehyde => L-Glutamate. L-Glutamate 5-semialdehyde + NADP+ + H2O <=> L-Glutamate + NADPH + H+ (R13148, EC 1.2.1.88). Catalysed by RHH-type transcriptional regulator, proline utilization regulon repressor / proline dehydrogenase / delta 1-pyrroline-5-carboxylate dehydrogenase: putA.

Reaction sequence 5 (genes listed for only part of it):
1. L-Arginine => Agmatine. L-Arginine <=> Agmatine + CO2 (R00566, EC 4.1.1.19). Catalysed by arginine decarboxylase: adiA (GUC46_21800); arginine decarboxylase: speA (GUC46_03985).
2. Agmatine => Putrescine. Agmatine + H2O <=> Putrescine + Urea (R01157, EC 3.5.3.11). Catalysed by agmatinase: speB (GUC46_03990).
3. New starting compound: S-Adenosyl-L-methionine => S-Adenosylmethioninamine. Reaction R00178.
4. S-Adenosylmethioninamine + Putrescine => Spermidine. Reaction R01920.

Further reactions:
(S)-1-Pyrroline-5-carboxylate <=> L-Proline. L-Proline + NAD+ <=> (S)-1-Pyrroline-5-carboxylate + NADH + H+ (R01248, EC 1.5.1.2). Catalysed by pyrroline-5-carboxylate reductase: proC.
L-Ornithine => Putrescine. L-Ornithine <=> Putrescine + CO2 (R00670, EC 4.1.1.17). Catalysed by ornithine decarboxylase: speC (GUC46_03855).
Agmatine => N-Carbamoylputrescine. Agmatine + H2O <=> N-Carbamoylputrescine + Ammonia (R01416, EC 3.5.3.12). Catalysed by agmatine deiminase: GUC46_18295.
4-Aminobutyraldehyde => 4-Aminobutanoate. 4-Aminobutyraldehyde + NAD+ + H2O <=> 4-Aminobutanoate + NADH + H+ (R02549, EC 1.2.1.19). Catalysed by aminobutyraldehyde dehydrogenase: patD (GUC46_11595).
Putrescine => N-Acetylputrescine. Acetyl-CoA + Putrescine <=> CoA + N-Acetylputrescine (R01154, EC 2.3.1.57). Catalysed by diamine N-acetyltransferase: speG (GUC46_12225).
Putrescine => 4-Aminobutyraldehyde. Putrescine + 2-Oxoglutarate <=> 4-Aminobutyraldehyde + L-Glutamate (R01155, EC 2.6.1.82). Catalysed by putrescine aminotransferase: ygjG (GUC46_03080).
Creatinine => N-Methylhydantoin. Creatinine + H2O <=> N-Methylhydantoin + Ammonia (R02922, EC 3.5.4.21). Catalysed by cytosine/creatinine deaminase: codA (GUC46_02410).
L-Glutamate 5-semialdehyde => L-Glutamate. L-Glutamate 5-semialdehyde + NAD+ + H2O <=> L-Glutamate + NADH + H+ (R00245, EC 1.2.1.88). Catalysed by RHH-type transcriptional regulator, proline utilization regulon repressor / proline dehydrogenase / delta 1-pyrroline-5-carboxylate dehydrogenase: putA.
(S)-1-Pyrroline-5-carboxylate => L-Glutamate. (S)-1-Pyrroline-5-carboxylate + NAD+ + 2 H2O <=> L-Glutamate + NADH + H+ (R00707, EC 1.2.1.88). Catalysed by RHH-type transcriptional regulator, proline utilization regulon repressor / proline dehydrogenase / delta 1-pyrroline-5-carboxylate dehydrogenase: putA.
L-1-Pyrroline-3-hydroxy-5-carboxylate => Hydroxyproline. Hydroxyproline + NAD+ <=> L-1-Pyrroline-3-hydroxy-5-carboxylate + NADH + H+ (R03291, EC 1.5.1.2). Catalysed by pyrroline-5-carboxylate reductase: proC.
L-1-Pyrroline-3-hydroxy-5-carboxylate => Hydroxyproline. Hydroxyproline + NADP+ <=> L-1-Pyrroline-3-hydroxy-5-carboxylate + NADPH + H+ (R03293, EC 1.5.1.2). Catalysed by pyrroline-5-carboxylate reductase: proC.
L-4-Hydroxyglutamate semialdehyde => L-erythro-4-Hydroxyglutamate. L-erythro-4-Hydroxyglutamate + NADH + H+ <=> L-4-Hydroxyglutamate semialdehyde + NAD+ + H2O (R05051, EC 1.2.1.88). Catalysed by RHH-type transcriptional regulator, proline utilization regulon repressor / proline dehydrogenase / delta 1-pyrroline-5-carboxylate dehydrogenase: putA.
L-1-Pyrroline-3-hydroxy-5-carboxylate => L-erythro-4-Hydroxyglutamate. L-1-Pyrroline-3-hydroxy-5-carboxylate + NAD+ + 2 H2O <=> L-erythro-4-Hydroxyglutamate + NADH + H+ (R04444, EC 1.2.1.88). Catalysed by RHH-type transcriptional regulator, proline utilization regulon repressor / proline dehydrogenase / delta 1-pyrroline-5-carboxylate dehydrogenase: putA.
L-1-Pyrroline-3-hydroxy-5-carboxylate => L-erythro-4-Hydroxyglutamate. L-1-Pyrroline-3-hydroxy-5-carboxylate + NADP+ + 2 H2O <=> L-erythro-4-Hydroxyglutamate + NADPH + H+ (R04445, EC 1.2.1.88). Catalysed by RHH-type transcriptional regulator, proline utilization regulon repressor / proline dehydrogenase / delta 1-pyrroline-5-carboxylate dehydrogenase: putA.

This pathway is Arginine and proline metabolism - Citrobacter sp. LUTT5.
KEGG pathway citr00330
Class: Metabolism > Amino acid metabolism

Modules complete in this genome:
GABA biosynthesis, prokaryotes, putrescine => GABA (M00136)
Proline biosynthesis, glutamate => proline (M00015)
Arginine succinyltransferase pathway, arginine => glutamate (M00879)
Proline degradation, proline => glutamate (M00970)
